Heme synthesis in Staphylococcus aureus LVP2
Subsystem of AGORA2 Staphylococcus aureus LVP2, a genome-scale metabolic model of Staphylococcus aureus LVP2, version 2.01. It holds 10 reactions and 10 genes.

1. glutamate-1-semialdehyde aminotransferase, EC 5.4.3.8
   L-Glutamate 1-semialdehyde <-> 5-Amino-4-oxopentanoate  (cytosol)
   Genes: G349_RS0110650 or G349_RS0101910

2. Porphobilinogen Synthase, EC 4.2.1.24
   2 5-Amino-4-oxopentanoate -> 2 H2O + H+ + Porphobilinogen  (cytosol)
   Genes: G349_RS0101915

3. Hydroxymethylbilane Synthase, EC 2.5.1.61, 4.3.1.8
   H2O + 4 Porphobilinogen -> Hydroxymethylbilane + 4 Ammonium  (cytosol)
   Genes: G349_RS0101925

4. Uroporphyrinogen-Iii Synthase, EC 4.2.1.75
   Hydroxymethylbilane -> H2O + Uroporphyrinogen III  (cytosol)
   Genes: G349_RS0101920

5. Uroporphyrinogen Decarboxylase (Uroporphyrinogen Iii), EC 4.1.1.37
   4 H+ + Uroporphyrinogen III -> 4 CO2 + Coproporphyrinogen III  (cytosol)
   Genes: G349_RS0111700

6. Coproporphyrinogen Oxidase (O2 Required), EC 1.3.3.3
   Coproporphyrinogen III + 2 H+ + O2 -> 2 CO2 + 2 H2O + Protoporphyrinogen IX  (cytosol)
   Genes: G349_RS0105550

7. protoporphyrin hydrolase, EC 1.3.3.4
   3 O2 + 2 Protoporphyrinogen IX -> 6 H2O + 2 Protoporphyrin  (cytosol)
   Genes: G349_RS0111690

8. Ferrochelatase, Cytosol
   Fe2+ + Protoporphyrin -> 2 H+ + Protoheme  (cytosol)
   Genes: G349_RS0111695

9. Heme O synthase, EC 2.5.1.-
   Farnesyl diphosphate + H2O + Protoheme -> Heme O + Diphosphate  (cytosol)
   Genes: G349_RS0106865

10. uroporphyrinogen decarboxylase (uroporphyrinogen I), EC 4.1.1.37
   UroporphyrinogenI + 4 H+ -> 4 CO2 + Coproporphyrinogen I  (cytosol)
   Genes: G349_RS0111700

Genes: G349_RS0105550, G349_RS0111695, G349_RS0110650, G349_RS0101910, G349_RS0106865, G349_RS0101925, G349_RS0101915, G349_RS0111690, G349_RS0101920, G349_RS0111700